One subsystem of Path2Models BMID000000142183, a genome-scale metabolic model of Vibrio parahaemolyticus BB22OP: 1 reaction and 3 genes.
The model assigns no subsystems; reactions are grouped by the KEGG pathway of their KEGG reaction, so a group may be only a fragment of its pathway. Arrows are two-way because the pipeline did not curate directions.

- CoA + acetoacetyl-CoA(4-) <=> 2 acetyl-CoA(4-) in the intracellular. Acetyl-CoA:acetyl-CoA C-acetyltransferase (EC 2.3.1.16, 2.3.1.9), encoded by VPBB_A0566 or VPBB_A1026 or VPBB_A1104.

Genes: VPBB_A0566, VPBB_A1026, VPBB_A1104

Subsystem: Synthesis and degradation of ketone bodies